Microbial metabolism in diverse environments - Corynebacterium kefirresidentii
KEGG pathway ckf01120
Organism: Corynebacterium kefirresidentii (Prokaryotes > Bacteria > Actinomycetota > Corynebacterium)
Derived from the reference map by orthology, which does not show that the pathway is active here.
Class: Pathway map

[Pentose phosphate pathway (Pentose phosphate cycle) (module M00004, complete in this genome)]
1. beta-D-Glucose 6-phosphate <=> D-Glucono-1,5-lactone 6-phosphate. beta-D-Glucose 6-phosphate + NADP+ <=> D-Glucono-1,5-lactone 6-phosphate + NADPH + H+ (R02736, EC 1.1.1.363, 1.1.1.49). Catalysed by glucose-6-phosphate 1-dehydrogenase: I6I12_06455. Alternatively: beta-D-Glucose 6-phosphate + NAD+ <=> D-Glucono-1,5-lactone 6-phosphate + NADH + H+ (R10907, EC 1.1.1.363). Catalysed by glucose-6-phosphate 1-dehydrogenase: I6I12_06455.
2. D-Glucono-1,5-lactone 6-phosphate <=> 6-Phospho-D-gluconate. D-Glucono-1,5-lactone 6-phosphate + H2O <=> 6-Phospho-D-gluconate (R02035, EC 3.1.1.31). Catalysed by 6-phosphogluconolactonase: pgl (I6I12_06445).
3. 6-Phospho-D-gluconate <=> D-Ribulose 5-phosphate. 6-Phospho-D-gluconate + NADP+ <=> D-Ribulose 5-phosphate + CO2 + NADPH + H+ (R01528, EC 1.1.1.44). Catalysed by 6-phosphogluconate dehydrogenase: gndA (I6I12_06860). Alternatively: 6-Phospho-D-gluconate + NAD+ <=> D-Ribulose 5-phosphate + CO2 + NADH + H+ (R10221, EC 1.1.1.343). Catalysed by 6-phosphogluconate dehydrogenase: gndA.
4. D-Ribulose 5-phosphate <=> D-Xylulose 5-phosphate (R01529, EC 5.1.3.1). Catalysed by ribulose-phosphate 3-epimerase: rpe (I6I12_06370).
5. From the product of step 3: D-Ribulose 5-phosphate <=> D-Ribose 5-phosphate. D-Ribose 5-phosphate <=> D-Ribulose 5-phosphate (R01056, EC 5.3.1.6). Catalysed by ribose 5-phosphate isomerase B: I6I12_03465.
6. D-Ribose 5-phosphate + D-Xylulose 5-phosphate <=> Sedoheptulose 7-phosphate + D-Glyceraldehyde 3-phosphate. Sedoheptulose 7-phosphate + D-Glyceraldehyde 3-phosphate <=> D-Ribose 5-phosphate + D-Xylulose 5-phosphate (R01641, EC 2.2.1.1). Catalysed by transketolase: I6I12_06465.
7. Sedoheptulose 7-phosphate + D-Glyceraldehyde 3-phosphate <=> D-Erythrose 4-phosphate + D-Fructose 6-phosphate (R08575, EC 2.2.1.2). Catalysed by transaldolase: tal (I6I12_06460).
8. D-Erythrose 4-phosphate + D-Xylulose 5-phosphate <=> D-Fructose 6-phosphate + D-Glyceraldehyde 3-phosphate. D-Fructose 6-phosphate + D-Glyceraldehyde 3-phosphate <=> D-Erythrose 4-phosphate + D-Xylulose 5-phosphate (R01067, EC 2.2.1.1). Catalysed by transketolase: I6I12_06465.
9. D-Fructose 6-phosphate <=> alpha-D-Glucose 6-phosphate. alpha-D-Glucose 6-phosphate <=> D-Fructose 6-phosphate (R13199, EC 5.3.1.9). Catalysed by glucose-6-phosphate isomerase: pgi (I6I12_09065).
10. alpha-D-Glucose 6-phosphate <=> beta-D-Glucose 6-phosphate (R02739, EC 5.3.1.9). Catalysed by glucose-6-phosphate isomerase: pgi.

[Methylcitrate cycle (module M00982, complete in this genome)]
1. Oxaloacetate + Propanoyl-CoA <=> 2-Methylcitrate. 2-Methylcitrate + CoA <=> Propanoyl-CoA + Oxaloacetate + H2O (R00931, EC 2.3.3.5). Catalysed by 2-methylcitrate synthase: I6I12_10220.
2. 2-Methylcitrate <=> 2-Methyl-trans-aconitate. Reaction R11263. No gene is listed for this step.
3. 2-Methyl-trans-aconitate <=> (Z)-But-2-ene-1,2,3-tricarboxylate. Reaction R11264. No gene is listed for this step.
* Alternative to steps 2-3: 2-Methylcitrate <=> (Z)-But-2-ene-1,2,3-tricarboxylate. 2-Methylcitrate <=> (Z)-But-2-ene-1,2,3-tricarboxylate + H2O (R04424, EC 4.2.1.79). Catalysed by 2-methylcitrate dehydratase: I6I12_10230.
4. (Z)-But-2-ene-1,2,3-tricarboxylate <=> (2S,3R)-3-Hydroxybutane-1,2,3-tricarboxylate. (2S,3R)-3-Hydroxybutane-1,2,3-tricarboxylate <=> (Z)-But-2-ene-1,2,3-tricarboxylate + H2O (R04425, EC 4.2.1.99). Catalysed by aconitate hydratase A / 2-methylisocitrate dehydratase: I6I12_06585.
5. (2S,3R)-3-Hydroxybutane-1,2,3-tricarboxylate <=> Succinate. (2S,3R)-3-Hydroxybutane-1,2,3-tricarboxylate <=> Pyruvate + Succinate (R00409, EC 4.1.3.30). Catalysed by methylisocitrate lyase: prpB (I6I12_10225).
6. Succinate <=> Fumarate. Quinone + Succinate <=> Hydroquinone + Fumarate (R02164, EC 1.3.5.1). Catalysed by succinate dehydrogenase flavoprotein subunit: I6I12_11500; succinate dehydrogenase iron-sulfur subunit: I6I12_11495; succinate dehydrogenase cytochrome b subunit: I6I12_11505.
7. Fumarate <=> (S)-Malate. (S)-Malate <=> Fumarate + H2O (R01082, EC 4.2.1.2). Catalysed by fumarate hydratase, class II: I6I12_08445.
8. (S)-Malate <=> Oxaloacetate. (S)-Malate + NAD+ <=> Oxaloacetate + NADH + H+ (R00342, EC 1.1.1.37). Catalysed by malate dehydrogenase: I6I12_03580. Alternatively: (S)-Malate + Quinone <=> Oxaloacetate + Hydroquinone (R00361, EC 1.1.5.4). Catalysed by malate dehydrogenase (quinone): mqo (I6I12_05320).

[Phosphate acetyltransferase-acetate kinase pathway, acetyl-CoA => acetate (module M00579, complete in this genome)]
1. Acetyl-CoA <=> Acetyl phosphate. Acetyl-CoA + Orthophosphate <=> CoA + Acetyl phosphate (R00230, EC 2.3.1.8). Catalysed by phosphate acetyltransferase: pta (I6I12_02285).
2. Acetyl phosphate <=> Acetate. ATP + Acetate <=> ADP + Acetyl phosphate (R00315, EC 2.7.2.1). Catalysed by acetate kinase: I6I12_02290.

[Reductive pentose phosphate cycle (Calvin cycle) (module M00165, partly present)]
1. CO2 + D-Ribulose 1,5-bisphosphate <=> 3-Phospho-D-glycerate. Reaction R00024. No gene is listed for this step.
2. 3-Phospho-D-glycerate <=> 3-Phospho-D-glyceroyl phosphate. ATP + 3-Phospho-D-glycerate <=> ADP + 3-Phospho-D-glyceroyl phosphate (R01512, EC 2.7.2.3). Catalysed by phosphoglycerate kinase: I6I12_06430.
3. 3-Phospho-D-glyceroyl phosphate <=> D-Glyceraldehyde 3-phosphate. D-Glyceraldehyde 3-phosphate + Orthophosphate + NAD+ <=> 3-Phospho-D-glyceroyl phosphate + NADH + H+ (R01061, EC 1.2.1.12). Catalysed by glyceraldehyde 3-phosphate dehydrogenase (phosphorylating): gap (I6I12_06425), I6I12_08720.
4. D-Glyceraldehyde 3-phosphate <=> Glycerone phosphate (R01015, EC 5.3.1.1). Catalysed by triosephosphate isomerase (TIM): I6I12_06435.
5. D-Glyceraldehyde 3-phosphate + Glycerone phosphate <=> D-Fructose 1,6-bisphosphate. D-Fructose 1,6-bisphosphate <=> Glycerone phosphate + D-Glyceraldehyde 3-phosphate (R01068, EC 4.1.2.13). Catalysed by fructose-bisphosphate aldolase, class II: fbaA (I6I12_02230).
6. D-Fructose 1,6-bisphosphate <=> D-Fructose 6-phosphate. D-Fructose 1,6-bisphosphate + H2O <=> D-Fructose 6-phosphate + Orthophosphate (R00762, EC 3.1.3.11). Catalysed by fructose-1,6-bisphosphatase II: glpX (I6I12_08440).
7. D-Fructose 6-phosphate + D-Glyceraldehyde 3-phosphate <=> D-Erythrose 4-phosphate + D-Xylulose 5-phosphate. Reaction R01067 (I6I12_06465), as in step 8 of module M00004.
8. D-Erythrose 4-phosphate + Glycerone phosphate <=> Sedoheptulose 1,7-bisphosphate. Sedoheptulose 1,7-bisphosphate <=> Glycerone phosphate + D-Erythrose 4-phosphate (R01829, EC 4.1.2.13). Catalysed by fructose-bisphosphate aldolase, class II: fbaA.
9. From the product of step 7: D-Erythrose 4-phosphate + D-Fructose 6-phosphate <=> Sedoheptulose 7-phosphate + D-Glyceraldehyde 3-phosphate. Reaction R08575 (tal), as in step 7 of module M00004.
10. From the product of step 8: Sedoheptulose 1,7-bisphosphate <=> Sedoheptulose 7-phosphate. Reaction R01845. No gene is listed for this step.
11. Sedoheptulose 7-phosphate + D-Glyceraldehyde 3-phosphate <=> D-Ribose 5-phosphate + D-Xylulose 5-phosphate. Reaction R01641 (I6I12_06465), as in step 6 of module M00004.
12. D-Ribose 5-phosphate <=> D-Ribulose 5-phosphate. Reaction R01056 (I6I12_03465), as in step 5 of module M00004.
13. From the product of step 11: D-Xylulose 5-phosphate <=> D-Ribulose 5-phosphate. Reaction R01529 (rpe), as in step 4 of module M00004.
14. D-Ribulose 5-phosphate <=> D-Ribulose 1,5-bisphosphate. Reaction R01523. No gene is listed for this step.

[Assimilatory sulfate reduction, sulfate => H2S (module M00176, partly present)]
1. Sulfate <=> Adenylyl sulfate. ATP + Sulfate <=> Diphosphate + Adenylyl sulfate (R00529, EC 2.7.7.4). Catalysed by sulfate adenylyltransferase subunit 1: I6I12_02070; sulfate adenylyltransferase subunit 2: I6I12_02065.
2. Adenylyl sulfate <=> 3'-Phosphoadenylyl sulfate. Reaction R00509. No gene is listed for this step.
3. 3'-Phosphoadenylyl sulfate <=> Sulfite. Thioredoxin + 3'-Phosphoadenylyl sulfate <=> Thioredoxin disulfide + Sulfite + Adenosine 3',5'-bisphosphate (R02021, EC 1.8.4.8). Catalysed by phosphoadenosine phosphosulfate reductase: I6I12_02060.
4. Sulfite <=> Hydrogen sulfide. Hydrogen sulfide + 6 Oxidized ferredoxin + 3 H2O <=> Sulfite + 6 Reduced ferredoxin + 6 H+ (R00859, EC 1.8.7.1). Catalysed by sulfite reductase (ferredoxin): I6I12_09785.

[Further reactions]
* Acetyl-CoA <=> Malonyl-CoA. ATP + Acetyl-CoA + HCO3- <=> ADP + Orthophosphate + Malonyl-CoA (R00742, EC 6.4.1.2). Catalysed by acetyl-CoA carboxylase, biotin carboxylase subunit: accC (I6I12_04135); acetyl-CoA carboxylase biotin carboxyl carrier protein: accB (I6I12_04130); acetyl-CoA/propionyl-CoA/long-chain acyl-CoA carboxylase, biotin carboxylase, biotin carboxyl carrier protein: I6I12_09975, I6I12_10170.
* Propenoyl-CoA <=> Propanoyl-CoA. Propanoyl-CoA + NADP+ <=> Propenoyl-CoA + NADPH + H+ (R00919, EC 1.3.1.-). Catalysed by acrylyl-CoA reductase (NADPH): I6I12_01340.
* Propanoyl-CoA <=> (S)-Methylmalonyl-CoA. ATP + Propanoyl-CoA + HCO3- <=> ADP + Orthophosphate + (S)-Methylmalonyl-CoA (R01859, EC 6.4.1.3). Catalysed by acetyl-CoA/propionyl-CoA/long-chain acyl-CoA carboxylase, biotin carboxylase, biotin carboxyl carrier protein: I6I12_09975, I6I12_10170; propionyl-CoA/long-chain acyl-CoA carboxylase carboxyl transferase subunit: I6I12_10130; acyl-CoA carboxylase epsilon subunit: I6I12_10135.
* Acetoacetyl-CoA <=> Acetyl-CoA. 2 Acetyl-CoA <=> CoA + Acetoacetyl-CoA (R00238, EC 2.3.1.9). Catalysed by acetyl-CoA C-acetyltransferase: I6I12_04100.
* Pyruvate <=> Oxaloacetate. ATP + Pyruvate + HCO3- <=> ADP + Orthophosphate + Oxaloacetate (R00344, EC 6.4.1.1). Catalysed by pyruvate carboxylase: I6I12_10200.
* 2-Oxoglutarate <=> Isocitrate. Isocitrate + NADP+ <=> 2-Oxoglutarate + CO2 + NADPH + H+ (R00267, EC 1.1.1.42). Catalysed by isocitrate dehydrogenase: I6I12_10330.
* Isocitrate <=> cis-Aconitate. Isocitrate <=> cis-Aconitate + H2O (R01900, EC 4.2.1.3). Catalysed by aconitate hydratase: I6I12_06585.
* cis-Aconitate <=> Citrate. Citrate <=> cis-Aconitate + H2O (R01325, EC 4.2.1.3). Catalysed by aconitate hydratase: I6I12_06585.
* Oxaloacetate + Acetyl-CoA <=> Citrate. Citrate + CoA <=> Acetyl-CoA + H2O + Oxaloacetate (R00351, EC 2.3.3.1, 2.3.3.5). Catalysed by citrate synthase: I6I12_09205; 2-methylcitrate synthase: I6I12_10220.
* Isocitrate <=> Oxalosuccinate. Isocitrate + NADP+ <=> Oxalosuccinate + NADPH + H+ (R01899, EC 1.1.1.42). Catalysed by isocitrate dehydrogenase: I6I12_10330.
* Oxalosuccinate <=> 2-Oxoglutarate. Oxalosuccinate <=> 2-Oxoglutarate + CO2 (R00268, EC 1.1.1.42). Catalysed by isocitrate dehydrogenase: I6I12_10330.
* 2-Oxoglutarate <=> L-Glutamate. L-Glutamate + NADP+ + H2O <=> 2-Oxoglutarate + Ammonia + NADPH + H+ (R00248, EC 1.4.1.4). Catalysed by glutamate dehydrogenase (NADP+): gdhA (I6I12_05040).
* 5-Aminopentanoate <=> 5-Oxopentanoate. 5-Aminopentanoate + 2-Oxoglutarate <=> 5-Oxopentanoate + L-Glutamate (R02274, EC 2.6.1.48). Catalysed by 4-aminobutyrate aminotransferase / (S)-3-amino-2-methylpropionate transaminase / 5-aminovalerate transaminase: gabT (I6I12_00485).
* 5-Oxopentanoate <=> Glutarate. 5-Oxopentanoate + NAD+ + H2O <=> Glutarate + NADH + H+ (R02401, EC 1.2.1.20). Catalysed by succinate-semialdehyde dehydrogenase / glutarate-semialdehyde dehydrogenase: I6I12_01305, I6I12_01840, I6I12_02020, I6I12_04165.
* Glycine <=> L-Serine. 5,10-Methylenetetrahydrofolate + Glycine + H2O <=> Tetrahydrofolate + L-Serine (R00945, EC 2.1.2.1). Catalysed by glycine hydroxymethyltransferase: I6I12_08495.
* D-Glycerate <=> 2-Phospho-D-glycerate. D-Glycerate + ATP <=> 2-Phospho-D-glycerate + ADP (R08572, EC 2.7.1.165). Catalysed by glycerate 2-kinase: I6I12_05035.
* 2-Phospho-D-glycerate <=> Phosphoenolpyruvate. 2-Phospho-D-glycerate <=> Phosphoenolpyruvate + H2O (R00658, EC 4.2.1.11). Catalysed by enolase 1/2/3: eno (I6I12_08585).
* Formate + Tetrahydrofolate <=> 10-Formyltetrahydrofolate. Tetrahydrofolate + Formate + ATP <=> ADP + Orthophosphate + 10-Formyltetrahydrofolate (R00943, EC 6.3.4.3). Catalysed by formate--tetrahydrofolate ligase: I6I12_06690.
* 10-Formyltetrahydrofolate <=> 5,10-Methenyltetrahydrofolate. 5,10-Methenyltetrahydrofolate + H2O <=> 10-Formyltetrahydrofolate + H+ (R01655, EC 3.5.4.9). Catalysed by methylenetetrahydrofolate dehydrogenase (NADP+) / methenyltetrahydrofolate cyclohydrolase: I6I12_10375.
* 5,10-Methenyltetrahydrofolate <=> 5,10-Methylenetetrahydrofolate. 5,10-Methylenetetrahydrofolate + NADP+ <=> 5,10-Methenyltetrahydrofolate + NADPH (R01220, EC 1.5.1.5). Catalysed by methylenetetrahydrofolate dehydrogenase (NADP+) / methenyltetrahydrofolate cyclohydrolase: I6I12_10375.
* 5,10-Methylenetetrahydrofolate <=> 5-Methyltetrahydrofolate. 5-Methyltetrahydrofolate + NAD+ <=> 5,10-Methylenetetrahydrofolate + NADH + H+ (R07168, EC 1.5.1.54). Catalysed by methylenetetrahydrofolate reductase (NADH): I6I12_01005.
* (2R)-3-Sulfolactate <=> 3-Sulfopyruvate. (2R)-3-Sulfolactate + NAD+ <=> 3-Sulfopyruvate + NADH + H+ (R07136, EC 1.1.1.37). Catalysed by malate dehydrogenase: I6I12_03580.
* L-Aspartate <=> 4-Phospho-L-aspartate. ATP + L-Aspartate <=> ADP + 4-Phospho-L-aspartate (R00480, EC 2.7.2.4). Catalysed by aspartate kinase: I6I12_11775.
* 4-Phospho-L-aspartate <=> L-Aspartate 4-semialdehyde. L-Aspartate 4-semialdehyde + Orthophosphate + NADP+ <=> 4-Phospho-L-aspartate + NADPH + H+ (R02291, EC 1.2.1.11). Catalysed by aspartate-semialdehyde dehydrogenase: I6I12_11770.
* Ascorbate <=> L-Ascorbate 6-phosphate. Protein N(pi)-phospho-L-histidine + Ascorbate <=> Protein histidine + L-Ascorbate 6-phosphate (R07671, EC 2.7.1.194). Catalysed by ascorbate PTS system EIIA or EIIAB component: I6I12_04270; ascorbate PTS system EIIC component: I6I12_04265.
* D-Fructose 6-phosphate <=> D-Fructose 1,6-bisphosphate. ATP + D-Fructose 6-phosphate <=> ADP + D-Fructose 1,6-bisphosphate (R00756, EC 2.7.1.11). Catalysed by ATP-dependent phosphofructokinase / diphosphate-dependent phosphofructokinase: I6I12_07615.
* Nitrite <=> Nitric oxide. Nitric oxide + H2O + Ferricytochrome c <=> Nitrite + Ferrocytochrome c + H+ (R00783, EC 1.7.2.1). Catalysed by nitrite reductase (NO-forming): I6I12_07850.
* Nitrite <=> Nitric oxide. Nitric oxide + H2O + Oxidized azurin <=> Nitrite + Reduced azurin + H+ (R00785, EC 1.7.2.1). Catalysed by nitrite reductase (NO-forming): I6I12_07850.
* Acetaldehyde <=> Acetate. Acetaldehyde + NADP+ + H2O <=> Acetate + NADPH + H+ (R00711, EC 1.2.1.-). Catalysed by aldehyde dehydrogenase: I6I12_02165.
* Succinate <=> Succinyl-CoA. Succinyl-CoA + Acetate <=> Acetyl-CoA + Succinate (R10343, EC 2.8.3.18). Catalysed by succinyl-CoA:acetate CoA-transferase: I6I12_02915.
* Pyruvate <=> Phosphoenolpyruvate. ATP + Pyruvate <=> ADP + Phosphoenolpyruvate (R00200, EC 2.7.1.40). Catalysed by pyruvate kinase: pyk (I6I12_04995).
* Pyruvate <=> Acetyl-CoA. Pyruvate + CoA + NAD+ <=> Acetyl-CoA + CO2 + NADH + H+ (R00209, EC 1.2.1.104). Catalysed by pyruvate dehydrogenase E1 component: aceE (I6I12_04335); dihydrolipoyl dehydrogenase: lpdA (I6I12_11515); pyruvate dehydrogenase E2 component (dihydrolipoyllysine-residue acetyltransferase): sucB (I6I12_04510).
* Pyruvate <=> Acetyl-CoA. Acetyl-CoA + Formate <=> CoA + Pyruvate (R00212, EC 2.3.1.54). Catalysed by formate C-acetyltransferase: pflB (I6I12_03245).
* Succinate semialdehyde <=> Succinate. Succinate semialdehyde + NAD+ + H2O <=> Succinate + NADH + H+ (R00713, EC 1.2.1.16). Catalysed by succinate-semialdehyde dehydrogenase / glutarate-semialdehyde dehydrogenase: I6I12_01305, I6I12_01840, I6I12_02020, I6I12_04165.
* Succinate semialdehyde <=> Succinate. Succinate semialdehyde + NADP+ + H2O <=> Succinate + NADPH + H+ (R00714, EC 1.2.1.16, 1.2.1.79). Catalysed by succinate-semialdehyde dehydrogenase / glutarate-semialdehyde dehydrogenase: I6I12_01305, I6I12_01840, I6I12_02020, I6I12_04165.
* Oxaloacetate <=> Phosphoenolpyruvate. GTP + Oxaloacetate <=> GDP + Phosphoenolpyruvate + CO2 (R00431, EC 4.1.1.32). Catalysed by phosphoenolpyruvate carboxykinase (GTP): I6I12_01900.
* Oxaloacetate <=> Phosphoenolpyruvate. ITP + Oxaloacetate <=> IDP + Phosphoenolpyruvate + CO2 (R00726, EC 4.1.1.32). Catalysed by phosphoenolpyruvate carboxykinase (GTP): I6I12_01900.
* 2-Oxoglutarate <=> Succinyl-CoA. 2-Oxoglutarate + CoA + NAD+ <=> Succinyl-CoA + CO2 + NADH + H+ (R08549, EC 1.2.1.105). Catalysed by dihydrolipoyl dehydrogenase: lpdA; multifunctional 2-oxoglutarate metabolism enzyme: I6I12_08140.
* 4-Aminobutanoate <=> Succinate semialdehyde. 4-Aminobutanoate + 2-Oxoglutarate <=> Succinate semialdehyde + L-Glutamate (R01648, EC 2.6.1.19). Catalysed by 4-aminobutyrate aminotransferase / (S)-3-amino-2-methylpropionate transaminase / 5-aminovalerate transaminase: gabT.
* L-Glutamate <=> L-Glutamyl-tRNA(Glu). tRNA(Glu) + L-Glutamate + ATP <=> L-Glutamyl-tRNA(Glu) + Diphosphate + AMP (R05578, EC 6.1.1.17). Catalysed by glutamyl-tRNA synthetase: I6I12_07450, gluQRS (I6I12_11870).
* L-Glutamyl-tRNA(Glu) <=> (S)-4-Amino-5-oxopentanoate. L-Glutamyl-tRNA(Glu) + NADPH + H+ <=> (S)-4-Amino-5-oxopentanoate + tRNA(Glu) + NADP+ (R04109, EC 1.2.1.70). Catalysed by glutamyl-tRNA reductase: I6I12_11355.
* (S)-4-Amino-5-oxopentanoate <=> 5-Aminolevulinate. 5-Aminolevulinate <=> (S)-4-Amino-5-oxopentanoate (R02272, EC 5.4.3.8). Catalysed by glutamate-1-semialdehyde 2,1-aminomutase: hemL (I6I12_11300).
* 5-Aminolevulinate <=> Porphobilinogen. 2 5-Aminolevulinate <=> Porphobilinogen + 2 H2O (R00036, EC 4.2.1.24). Catalysed by porphobilinogen synthase: hemB (I6I12_11340).
* Porphobilinogen <=> Hydroxymethylbilane. 4 Porphobilinogen + H2O <=> Hydroxymethylbilane + 4 Ammonia (R00084, EC 2.5.1.61). Catalysed by hydroxymethylbilane synthase: hemC (I6I12_11350).
* Hydroxymethylbilane <=> Uroporphyrinogen III. Hydroxymethylbilane <=> Uroporphyrinogen III + H2O (R03165, EC 4.2.1.75). Catalysed by uroporphyrinogen III methyltransferase / synthase: I6I12_11345.
* Uroporphyrinogen III <=> Precorrin 2. 2 S-Adenosyl-L-methionine + Uroporphyrinogen III <=> 2 S-Adenosyl-L-homocysteine + Precorrin 2 (R03194, EC 2.1.1.107). Catalysed by uroporphyrin-III C-methyltransferase: cobA (I6I12_09765); uroporphyrinogen III methyltransferase / synthase: I6I12_11345.
* 3-Phospho-D-glycerate <=> 3-Phosphonooxypyruvate. 3-Phospho-D-glycerate + NAD+ <=> 3-Phosphonooxypyruvate + NADH + H+ (R01513, EC 1.1.1.95). Catalysed by D-3-phosphoglycerate dehydrogenase / 2-oxoglutarate reductase: I6I12_07515.
* D-Fructose 6-phosphate <=> D-Fructose 1,6-bisphosphate. Diphosphate + D-Fructose 6-phosphate <=> Orthophosphate + D-Fructose 1,6-bisphosphate (R00764, EC 2.7.1.90). Catalysed by ATP-dependent phosphofructokinase / diphosphate-dependent phosphofructokinase: I6I12_07615.
* D-Ribose 5-phosphate <=> 5-Phospho-alpha-D-ribose 1-diphosphate. ATP + D-Ribose 5-phosphate <=> AMP + 5-Phospho-alpha-D-ribose 1-diphosphate (R01049, EC 2.7.6.1). Catalysed by ribose-phosphate pyrophosphokinase: I6I12_08640.
* L-Serine <=> O-Acetyl-L-serine. L-Serine + Acetyl-CoA <=> O-Acetyl-L-serine + CoA (R00586, EC 2.3.1.30). Catalysed by serine O-acetyltransferase: cysE (I6I12_02960).
* Hydrogen sulfide + O-Acetyl-L-serine <=> Acetate + L-Cysteine. O-Acetyl-L-serine + Hydrogen sulfide <=> L-Cysteine + Acetate (R00897, EC 2.5.1.47). Catalysed by cysteine synthase: cysK (I6I12_02965).
* L-Serine <=> 5,10-Methylenetetrahydromethanopterin. L-Serine + 5,6,7,8-Tetrahydromethanopterin <=> 5,10-Methylenetetrahydromethanopterin + Glycine + H2O (R09099, EC 2.1.2.1). Catalysed by glycine hydroxymethyltransferase: I6I12_08495.
* 2-Phospho-D-glycerate <=> 3-Phospho-D-glycerate (R01518, EC 5.4.2.11). Catalysed by 2,3-bisphosphoglycerate-dependent phosphoglycerate mutase: I6I12_11410.
* alpha-D-Glucose 6-phosphate <=> beta-D-Fructose 6-phosphate (R02740, EC 5.3.1.9). Catalysed by glucose-6-phosphate isomerase: pgi.
* 3-Fumarylpyruvate <=> Fumarate + Pyruvate. 3-Fumarylpyruvate + H2O <=> Fumarate + Pyruvate (R01085, EC 3.7.1.5). Catalysed by acylpyruvate hydrolase: I6I12_08655.
* Formate <=> CO2. Formate + NAD+ <=> H+ + CO2 + NADH (R00519, EC 1.17.1.9). Catalysed by formate dehydrogenase major subunit: I6I12_08360, I6I12_08365; formate dehydrogenase iron-sulfur subunit: I6I12_08355.
* D-Gluconic acid <=> 6-Phospho-D-gluconate. ATP + D-Gluconic acid <=> ADP + 6-Phospho-D-gluconate (R01737, EC 2.7.1.12). Catalysed by gluconokinase: I6I12_09915.
* L-Aspartate 4-semialdehyde <=> (2S,4S)-4-Hydroxy-2,3,4,5-tetrahydrodipicolinate. L-Aspartate 4-semialdehyde + Pyruvate <=> (2S,4S)-4-Hydroxy-2,3,4,5-tetrahydrodipicolinate + H2O (R10147, EC 4.3.3.7). Catalysed by 4-hydroxy-tetrahydrodipicolinate synthase: dapA (I6I12_05475).
* L-2,4-Diaminobutanoate <=> 1,3-Diaminopropane. L-2,4-Diaminobutanoate <=> 1,3-Diaminopropane + CO2 (R07650, EC 4.1.1.86). Catalysed by L-2,4-diaminobutyrate decarboxylase: I6I12_10790.
* Ammonia <=> L-Glutamine. ATP + L-Glutamate + Ammonia <=> ADP + Orthophosphate + L-Glutamine (R00253, EC 6.3.1.2). Catalysed by glutamine synthetase: I6I12_04405, glnA (I6I12_04470).
* Acrylic acid <=> Acrylamide. Acrylic acid + Ammonia <=> Acrylamide + H2O (R05551, EC 3.5.1.4). Catalysed by amidase: I6I12_01660.
* 3'-Phosphoadenylyl sulfate <=> Adenylyl sulfate. 3'-Phosphoadenylyl sulfate + H2O <=> Adenylyl sulfate + Orthophosphate (R00508, EC 3.1.3.7). Catalysed by 3'(2'), 5'-bisphosphate nucleotidase: I6I12_09085; bifunctional oligoribonuclease and PAP phosphatase NrnA: I6I12_05410.
* O-Succinyl-L-homoserine + Hydrogen sulfide <=> L-Homocysteine + Succinate (R01288, EC 2.5.1.48). Catalysed by cystathionine gamma-synthase: I6I12_03405.
* Thiosulfate <=> Sulfite. Thiosulfate + Cyanide ion <=> Sulfite + Thiocyanate (R01931, EC 2.8.1.1). Catalysed by thiosulfate/3-mercaptopyruvate sulfurtransferase: I6I12_02205, I6I12_10165.
* D-Glucose 1-phosphate <=> UDP-glucose. UTP + D-Glucose 1-phosphate <=> Diphosphate + UDP-glucose (R00289, EC 2.7.7.9). Catalysed by UTP--glucose-1-phosphate uridylyltransferase: I6I12_08925.
* UDP-glucose <=> UDP-glucuronate. UDP-glucose + H2O + 2 NAD+ <=> UDP-glucuronate + 2 NADH + 2 H+ (R00286, EC 1.1.1.22). Catalysed by UDPglucose 6-dehydrogenase: I6I12_01980.
* O-Phospho-L-serine <=> L-Serine. O-Phospho-L-serine + H2O <=> L-Serine + Orthophosphate (R00582, EC 3.1.3.3). Catalysed by phosphoserine phosphatase: serB (I6I12_03160).
* Ethanol <=> Acetaldehyde. Ethanol + NADP+ <=> Acetaldehyde + NADPH + H+ (R00746, EC 1.1.1.2). Catalysed by alcohol dehydrogenase (NADP+): I6I12_07595.
* D-Fructose 1-phosphate <=> Glycerone phosphate. D-Fructose 1-phosphate <=> Glycerone phosphate + D-Glyceraldehyde (R02568, EC 4.1.2.13). Catalysed by fructose-bisphosphate aldolase, class II: fbaA.
* alpha-D-Glucose <=> beta-D-Glucose (R01602, EC 5.1.3.3). Catalysed by aldose 1-epimerase: I6I12_10025.
* beta-D-Glucose <=> beta-D-Glucose 6-phosphate. ATP + beta-D-Glucose <=> ADP + beta-D-Glucose 6-phosphate (R01600, EC 2.7.1.2). Catalysed by glucokinase: I6I12_04610.
* beta-D-Glucose <=> beta-D-Glucose 6-phosphate. Polyphosphate + beta-D-Glucose <=> Polyphosphate + beta-D-Glucose 6-phosphate (R02187, EC 2.7.1.63). Catalysed by polyphosphate glucokinase: I6I12_05910.
* alpha-D-Glucose <=> alpha-D-Glucose 6-phosphate. ATP + alpha-D-Glucose <=> ADP + alpha-D-Glucose 6-phosphate (R01786, EC 2.7.1.2). Catalysed by glucokinase: I6I12_04610.
* alpha-D-Glucose <=> alpha-D-Glucose 6-phosphate. Polyphosphate + alpha-D-Glucose <=> Polyphosphate + alpha-D-Glucose 6-phosphate (R02189, EC 2.7.1.63). Catalysed by polyphosphate glucokinase: I6I12_05910.
* D-Glucose 1-phosphate <=> alpha-D-Glucose 6-phosphate (R00959, EC 5.4.2.2). Catalysed by phosphoglucomutase: I6I12_03035.
* Benzoyl phosphate <=> Benzoate. Benzoyl phosphate + H2O <=> Benzoate + Orthophosphate (R01421, EC 3.6.1.7). Catalysed by acylphosphatase: I6I12_05075.
* L-Homoserine <=> O-Phospho-L-homoserine. ATP + L-Homoserine <=> ADP + O-Phospho-L-homoserine (R01771, EC 2.7.1.39). Catalysed by homoserine kinase: I6I12_07885.
* O-Phospho-L-homoserine <=> L-Threonine. O-Phospho-L-homoserine + H2O <=> L-Threonine + Orthophosphate (R01466, EC 4.2.3.1). Catalysed by threonine synthase: I6I12_04440.
* L-Homoserine <=> L-Aspartate 4-semialdehyde. L-Homoserine + NAD+ <=> L-Aspartate 4-semialdehyde + NADH + H+ (R01773, EC 1.1.1.3). Catalysed by homoserine dehydrogenase: I6I12_07890.
* L-Homoserine <=> L-Aspartate 4-semialdehyde. L-Homoserine + NADP+ <=> L-Aspartate 4-semialdehyde + NADPH + H+ (R01775, EC 1.1.1.3). Catalysed by homoserine dehydrogenase: I6I12_07890.
* L-Homoserine <=> O-Succinyl-L-homoserine. Succinyl-CoA + L-Homoserine <=> CoA + O-Succinyl-L-homoserine (R01777, EC 2.3.1.46). Catalysed by homoserine O-acetyltransferase/O-succinyltransferase: I6I12_10360.
* (S)-Lactate <=> Pyruvate. (S)-Lactate + NAD+ <=> Pyruvate + NADH + H+ (R00703, EC 1.1.1.27). Catalysed by L-lactate dehydrogenase: I6I12_01635.
* N-Succinyl-LL-2,6-diaminoheptanedioate <=> LL-2,6-Diaminoheptanedioate. N-Succinyl-LL-2,6-diaminoheptanedioate + H2O <=> Succinate + LL-2,6-Diaminoheptanedioate (R02734, EC 3.5.1.18). Catalysed by succinyl-diaminopimelate desuccinylase: I6I12_08220.
* LL-2,6-Diaminoheptanedioate <=> meso-2,6-Diaminoheptanedioate (R02735, EC 5.1.1.7). Catalysed by diaminopimelate epimerase: I6I12_05585.
* meso-2,6-Diaminoheptanedioate <=> L-Lysine. meso-2,6-Diaminoheptanedioate <=> L-Lysine + CO2 (R00451, EC 4.1.1.20). Catalysed by diaminopimelate decarboxylase: lysA (I6I12_07895), I6I12_11085.
* D-Fructose <=> D-Fructose 1-phosphate. Protein N(pi)-phospho-L-histidine + D-Fructose <=> Protein histidine + D-Fructose 1-phosphate (R03232, EC 2.7.1.202). Catalysed by fructose PTS system EIIBC or EIIC component: I6I12_05675.
* D-Allose 6-phosphate <=> D-Allulose 6-phosphate (R09030, EC 5.3.1.6). Catalysed by ribose 5-phosphate isomerase B: I6I12_03465.
* O-Phospho-L-serine <=> 3-Phosphonooxypyruvate. O-Phospho-L-serine + 2-Oxoglutarate <=> 3-Phosphonooxypyruvate + L-Glutamate (R04173, EC 2.6.1.52). Catalysed by phosphoserine aminotransferase: I6I12_09210.
* 2,3,4,5-Tetrahydrodipicolinate <=> (2S,4S)-4-Hydroxy-2,3,4,5-tetrahydrodipicolinate. 2,3,4,5-Tetrahydrodipicolinate + NAD+ + H2O <=> (2S,4S)-4-Hydroxy-2,3,4,5-tetrahydrodipicolinate + NADH + H+ (R04198, EC 1.17.1.8). Catalysed by 4-hydroxy-tetrahydrodipicolinate reductase: I6I12_05465.
* 2,3,4,5-Tetrahydrodipicolinate <=> (2S,4S)-4-Hydroxy-2,3,4,5-tetrahydrodipicolinate. 2,3,4,5-Tetrahydrodipicolinate + NADP+ + H2O <=> (2S,4S)-4-Hydroxy-2,3,4,5-tetrahydrodipicolinate + NADPH + H+ (R04199, EC 1.17.1.8). Catalysed by 4-hydroxy-tetrahydrodipicolinate reductase: I6I12_05465.
* 2,3,4,5-Tetrahydrodipicolinate <=> N-Succinyl-2-L-amino-6-oxoheptanedioate. Succinyl-CoA + 2,3,4,5-Tetrahydrodipicolinate + H2O <=> CoA + N-Succinyl-2-L-amino-6-oxoheptanedioate (R04365, EC 2.3.1.117). Catalysed by 2,3,4,5-tetrahydropyridine-2,6-dicarboxylate N-succinyltransferase: dapD (I6I12_08230).
* N-Succinyl-LL-2,6-diaminoheptanedioate <=> N-Succinyl-2-L-amino-6-oxoheptanedioate. N-Succinyl-LL-2,6-diaminoheptanedioate + 2-Oxoglutarate <=> N-Succinyl-2-L-amino-6-oxoheptanedioate + L-Glutamate (R04475, EC 2.6.1.17). Catalysed by acetylornithine/N-succinyldiaminopimelate aminotransferase: I6I12_07160.
* Parathion <=> Paraoxon. Parathion + [Reduced NADPH---hemoprotein reductase] + Oxygen <=> Paraoxon + [Oxidized NADPH---hemoprotein reductase] + Sulfur + H2O (R05259, EC 1.14.14.1). Catalysed by cytochrome P450 / NADPH-cytochrome P450 reductase: I6I12_01805.
* 2-Phenylacetamide <=> Phenylacetic acid. 2-Phenylacetamide + H2O <=> Phenylacetic acid + Ammonia (R02540, EC 3.5.1.4). Catalysed by amidase: I6I12_01660.
* Benzamide <=> Benzoate. Benzamide + H2O <=> Benzoate + Ammonia (R05590, EC 3.5.1.4). Catalysed by amidase: I6I12_01660.
* Trinitrotoluene <=> 4-Hydroxylamino-2,6-dinitrotoluene. Trinitrotoluene + 2 NADPH + 2 H+ <=> 4-Hydroxylamino-2,6-dinitrotoluene + 2 NADP+ + H2O (R08014, EC 1.-.-.-). Catalysed by N-ethylmaleimide reductase: I6I12_04300.
* Trinitrotoluene <=> 4-Hydroxylamino-2,6-dinitrotoluene. Trinitrotoluene + 2 NADH + 2 H+ <=> 4-Hydroxylamino-2,6-dinitrotoluene + 2 NAD+ + H2O (R08017, EC 1.-.-.-). Catalysed by N-ethylmaleimide reductase: I6I12_04300.
* Trinitrotoluene <=> 2-Hydroxylamino-4,6-dinitrotoluene. Trinitrotoluene + 2 NADH + 2 H+ <=> 2-Hydroxylamino-4,6-dinitrotoluene + 2 NAD+ + H2O (R08042, EC 1.-.-.-). Catalysed by N-ethylmaleimide reductase: I6I12_04300.
* Methanesulfonic acid <=> Sulfite. Methanesulfonic acid + Reduced FMN + Oxygen <=> FMN + Sulfite + H2O + Formaldehyde (R10206, EC 1.14.14.34, 1.14.14.5). Catalysed by FMN reductase: I6I12_06180.

[Modules complete in this genome]
* Pentose phosphate pathway (Pentose phosphate cycle) (M00004)
* Pentose phosphate pathway, oxidative phase, glucose-6P => ribulose-5P (M00006)
* Pentose phosphate pathway, non-oxidative phase, fructose-6P => ribose-5P (M00007)
* Phosphate acetyltransferase-acetate kinase pathway, acetyl-CoA => acetate (M00579)
* Methylcitrate cycle (M00982)

[Related pathways]
* Glycolysis / Gluconeogenesis; Citrate cycle (TCA cycle); Pentose phosphate pathway; Fructose and mannose metabolism; Ascorbate and aldarate metabolism; Purine metabolism; Glycine, serine and threonine metabolism; Lysine biosynthesis; Lysine degradation; Tyrosine metabolism; Phenylalanine metabolism; Inositol phosphate metabolism; Pyruvate metabolism; Aminobenzoate degradation; Glyoxylate and dicarboxylate metabolism; Nitrotoluene degradation; Styrene degradation; Methane metabolism; Carbon fixation by Calvin cycle; Other carbon fixation pathways; Vitamin B6 metabolism; Nicotinate and nicotinamide metabolism; Nitrogen metabolism; Sulfur metabolism
